One subsystem of S39_minglc_871_04-11-2021 (andreas-wagner-uzh/community-assembly-2022), a genome-scale metabolic model of an organism or community that the file does not name: 4 reactions.
The model file names no subsystems; reactions are grouped by the subsystem or pathway that their identifiers have in BiGG, VMH, KEGG or MetaCyc, so a group may be only a fragment of its pathway.

1. 2-Hydroxyglutarate glyoxylate-lyase (CoA-propanoylating)
   H2O + glx + Propionyl-CoA → CoA + 2-Hydroxyglutarate  (cytosol)

2. rxn02976
   2-Oxoglutarate + L-threo-3-Methylaspartate → L-Glutamate + Methyloxaloacetate  (cytosol)

3. rxn02806
   H2O + Parapyruvate → CO2 + 2 H+ + D-Citramalate  (cytosol)

4. Acetyl-CoA:citramalate CoA-transferase
   Acetyl-CoA + S-Citramalate ⇌ Acetate + L-Citramalyl-CoA  (cytosol)

Subsystem: C5-Branched dibasic acid metabolism